SRR9275068.asm1 (Gibbons-Lab/2021_microbiome_course_data): Anaplerotic Reactions
Organism: an organism or community that the file does not name
4 reactions and 5 genes.
The model file names no subsystems; reactions are grouped by the subsystem or pathway that their identifiers have in BiGG, VMH, KEGG or MetaCyc, so a group may be only a fragment of its pathway.

1. Malic enzyme (NADP) (ME2), EC 1.1.1.40
   L-Malate + NADP+ -> CO2 + NADPH + Pyruvate  (cytosol)
   Genes: k141_39_13

2. Inorganic diphosphatase (PPA), EC 3.6.1.1
   H2O + Diphosphate -> H+ + 2 Phosphate  (cytosol)
   Genes: k141_36_71 or k141_39_62 or k141_47_40

3. Inorganic triphosphatase (PPA2), EC 3.6.1.25
   H2O + Inorganic triphosphate -> H+ + Phosphate + Diphosphate  (cytosol)
   Genes: k141_39_62 or k141_47_40

4. Phosphoenolpyruvate carboxylase (PPC), EC 4.1.1.31
   CO2 + H2O + Phosphoenolpyruvate -> H+ + Oxaloacetate + Phosphate  (cytosol)
   Genes: k141_13_77